Organism: Saccharomyces cerevisiae S288C
Source: YMDB

## Reactions of these enzymes among the pathway's metabolites
1. PA(16:1(11Z)/16:1(11Z)) + Hydrogen Ion + Cytidine triphosphate => Pyrophosphate + CDP-DG(16:1(11Z)/16:1(11Z)); enzyme: Phosphatidate cytidylyltransferase (CDS1), Phosphatidate cytidylyltransferase, mitochondrial (TAM41)
2. CDP-DG(16:1(11Z)/16:1(11Z)) + Glycerol 3-phosphate => PGP(16:1(11Z)/16:1(11Z)) + Hydrogen Ion + Cytidine monophosphate; enzyme: CDP-diacylglycerol--glycerol-3-phosphate 3-phosphatidyltransferase (PGS1)
3. PGP(16:1(11Z)/16:1(11Z)) + Water => Phosphate + PG(16:1(11Z)/16:1(11Z)); enzyme: Phosphatidylglycerophosphatase GEP4, mitochondrial (GEP4)
4. PG(16:1(11Z)/16:1(11Z)) + CDP-DG(18:1(9Z)/20:1(11Z)) => Cytidine monophosphate + Hydrogen Ion + CL(16:1(11Z)/16:1(11Z)/18:1(9Z)/20:1(11Z)); enzyme: Cardiolipin synthase (CRD1)
5. CL(16:1(11Z)/16:1(11Z)/18:1(9Z)/20:1(11Z)) => 1-MLCL(0:0/16:0/16:0/16:0); enzyme: Cld1p (N1P9W4)
6. 2-MLCL(16:0/16:0/16:0/0:0) => CL(16:1(11Z)/16:1(11Z)/18:1(9Z)/20:1(11Z)); enzyme: Taz1p (N1NWI7)

## Proteins
Probable 1-acyl-sn-glycerol-3-phosphate acyltransferase (SLC1, YDL052C, P33333); Glycerol-3-phosphate O-acyltransferase 1 (GPT1, YBL011W, P32784); Glycerol-3-phosphate O-acyltransferase 2 (GPT2, YKR067W, P36148); Lysophospholipid acyltransferase (ALE1, YOR175C, Q08548); CDP-diacylglycerol--glycerol-3-phosphate 3-phosphatidyltransferase (PGS1, YCL004W, P25578); Phosphatidate cytidylyltransferase (CDS1, YBR029C, P38221); Cardiolipin synthase (CRD1, YDL142C, Q07560); Lipase 5 (TGL5, YOR081C, Q12043); Lipase 4 (TGL4, YKR089C, P36165); Phosphatidylglycerophosphatase GEP4, mitochondrial (GEP4, YHR100C, P38812); Taz1p (N1NWI7); Cld1p (N1P9W4); Mitochondrial distribution and morphology protein 35 (MDM35, YKL053C-A, O60200); Mitochondrial distribution and morphology protein 10 (MDM10, YAL010C, P18409); Maintenance of mitochondrial morphology protein 1 (MMM1, YLL006W, P41800); Mitochondrial distribution and morphology protein 34 (MDM34, YGL219C, P53083); Phosphatidate cytidylyltransferase, mitochondrial (TAM41, YGR046W, P53230); Protein UPS1, mitochondrial (UPS1, YLR193C, Q05776); Lysophosphatidic acid:oleoyl-CoA acyltransferase 1 (LOA1, YPR139C, Q06508); Mitochondrial distribution and morphology protein 12 (MDM12, YOL009C, Q92328)

## Metabolites
Coenzyme A; Glycerol 3-phosphate; Pyrophosphate; LPA(16:0/0:0); Cytidine triphosphate; Palmityl-CoA; Dihydroxyacetone phosphate; Cytidine monophosphate; NADPH; NADP; hexadec-2-enoyl-CoA; palmitoyl-CoA; hydron; water; phosphate; PA(16:0/16:1(9Z)); CL(16:1(11Z)/16:1(11Z)/18:1(9Z)/20:1(11Z)); 1-MLCL(0:0/16:0/16:0/16:0); 2-MLCL(16:0/16:0/16:0/0:0); CDP-DG(16:1(11Z)/16:1(11Z)); CDP-DG(18:1(9Z)/20:1(11Z)); PA(16:1(11Z)/16:1(11Z)); PGP(16:1(11Z)/16:1(11Z)); PG(16:1(11Z)/16:1(11Z)); Glycerone phosphate

Pathway: Cardiolipin Biosynthesis CL(16:1(11Z)/16:1(11Z)/18:1(9Z)/20:1(11Z)) (PW012673)